Pathway: Glycerolipid metabolism - Bartonella henselae BM1374165
KEGG pathway bhs00561
Organism: Bartonella henselae BM1374165 (Prokaryotes > Bacteria > Alphaproteobacteria > Bartonella)
Derived from the reference map by orthology, which does not show that the pathway is active here.
Class: Metabolism > Lipid metabolism

## Reactions
- 1-Acyl-sn-glycerol 3-phosphate => Phosphatidate. Phosphatidate + CoA <=> 1-Acyl-sn-glycerol 3-phosphate + Acyl-CoA (R02241, EC 2.3.1.51). Catalysed by 1-acyl-sn-glycerol-3-phosphate acyltransferase: plsC (BM1374165_01685).
- Acyl phosphate + sn-Glycerol 3-phosphate => 1-Acyl-sn-glycerol 3-phosphate. Acyl phosphate + sn-Glycerol 3-phosphate <=> 1-Acyl-sn-glycerol 3-phosphate + Orthophosphate (R12241, EC 2.3.1.275). Catalysed by acyl phosphate:glycerol-3-phosphate acyltransferase: BM1374165_00901.
- D-Glyceraldehyde <=> D-Glycerate. D-Glyceraldehyde + NAD+ + H2O <=> D-Glycerate + NADH + H+ (R01752, EC 1.2.1.3). Catalysed by aldehyde dehydrogenase (NAD+): aldA (BM1374165_00361).
- Acyl-[acyl-carrier protein] => Acyl phosphate. Acyl-[acyl-carrier protein] + Orthophosphate <=> Acyl phosphate + Acyl-carrier protein (R12240, EC 2.3.1.274). Catalysed by phosphate acyltransferase: plsX_1 (BM1374165_00730), plsX_2 (BM1374165_00831).
